A KEGG organism pathway
Organism: Corynebacterium pseudotuberculosis CIP 52.97 (Prokaryotes > Bacteria > Actinomycetota > Corynebacterium)
Derived from the reference map by orthology, which does not show that the pathway is active here.

Reactions
  UDP-N-acetyl-alpha-D-glucosamine => UDP-N-acetyl-3-(1-carboxyvinyl)-D-glucosamine. Phosphoenolpyruvate + UDP-N-acetyl-alpha-D-glucosamine <=> UDP-N-acetyl-3-(1-carboxyvinyl)-D-glucosamine + Orthophosphate (R00660, EC 2.5.1.7). Catalysed by UDP-N-acetylglucosamine 1-carboxyvinyltransferase: murA (CPCIP5297_08775).
  UDP-N-acetyl-3-(1-carboxyvinyl)-D-glucosamine => UDP-N-acetylmuramate. UDP-N-acetylmuramate + NAD+ <=> UDP-N-acetyl-3-(1-carboxyvinyl)-D-glucosamine + NADH + H+ (R03191, EC 1.3.1.98). Catalysed by UDP-N-acetylmuramate dehydrogenase: CPCIP5297_01370.
  UDP-N-acetylmuramate => UDP-N-acetylmuramoyl-L-alanine. ATP + UDP-N-acetylmuramate + L-Alanine <=> ADP + Orthophosphate + UDP-N-acetylmuramoyl-L-alanine (R03193, EC 6.3.2.8). Catalysed by UDP-N-acetylmuramate--alanine ligase: CPCIP5297_07200.
  UDP-N-acetylmuramoyl-L-alanine => UDP-N-acetylmuramoyl-L-alanyl-D-glutamate. ATP + UDP-N-acetylmuramoyl-L-alanine + D-Glutamate <=> ADP + Orthophosphate + UDP-N-acetylmuramoyl-L-alanyl-D-glutamate (R02783, EC 6.3.2.9). Catalysed by UDP-N-acetylmuramoylalanine--D-glutamate ligase: CPCIP5297_07215.
  UDP-N-acetylmuramoyl-L-alanyl-gamma-D-glutamyl-L-lysine + D-Alanyl-D-alanine => UDPMurNAc(oyl-L-Ala-D-gamma-Glu-L-Lys-D-Ala-D-Ala). ATP + UDP-N-acetylmuramoyl-L-alanyl-gamma-D-glutamyl-L-lysine + D-Alanyl-D-alanine <=> ADP + Orthophosphate + UDPMurNAc(oyl-L-Ala-D-gamma-Glu-L-Lys-D-Ala-D-Ala) (R04573, EC 6.3.2.10). Catalysed by UDP-N-acetylmuramoyl-tripeptide--D-alanyl-D-alanine ligase: murF (CPCIP5297_07225).
  UDPMurNAc(oyl-L-Ala-D-gamma-Glu-L-Lys-D-Ala-D-Ala) + di-trans,poly-cis-Undecaprenyl phosphate => MurAc(oyl-L-Ala-D-gamma-Glu-L-Lys-D-Ala-D-Ala)-diphospho-undecaprenol. UDPMurNAc(oyl-L-Ala-D-gamma-Glu-L-Lys-D-Ala-D-Ala) + di-trans,poly-cis-Undecaprenyl phosphate <=> UMP + MurAc(oyl-L-Ala-D-gamma-Glu-L-Lys-D-Ala-D-Ala)-diphospho-undecaprenol (R05629, EC 2.7.8.13). Catalysed by phospho-N-acetylmuramoyl-pentapeptide-transferase: CPCIP5297_07220.
  MurAc(oyl-L-Ala-D-gamma-Glu-L-Lys-D-Ala-D-Ala)-diphospho-undecaprenol => Undecaprenyl-diphospho-N-acetylmuramoyl-(N-acetylglucosamine)-L-alanyl-gamma-D-glutamyl-L-lysyl-D-alanyl-D-alanine. MurAc(oyl-L-Ala-D-gamma-Glu-L-Lys-D-Ala-D-Ala)-diphospho-undecaprenol + UDP-N-acetyl-alpha-D-glucosamine <=> Undecaprenyl-diphospho-N-acetylmuramoyl-(N-acetylglucosamine)-L-alanyl-gamma-D-glutamyl-L-lysyl-D-alanyl-D-alanine + UDP (R05662, EC 2.4.1.227). Catalysed by UDP-N-acetylglucosamine--N-acetylmuramyl-(pentapeptide) pyrophosphoryl-undecaprenol N-acetylglucosamine transferase: murG (CPCIP5297_07205).
  Undecaprenyl-diphospho-N-acetylmuramoyl-(N-acetylglucosamine)-L-alanyl-gamma-D-glutamyl-L-lysyl-D-alanyl-D-alanine => Undecaprenyl-diphospho-N-acetylmuramoyl-(N-acetylglucosamine)-L-alanyl-D-isoglutaminyl-L-lysyl-D-alanyl-D-alanine. ATP + Undecaprenyl-diphospho-N-acetylmuramoyl-(N-acetylglucosamine)-L-alanyl-gamma-D-glutamyl-L-lysyl-D-alanyl-D-alanine + Ammonia <=> ADP + Orthophosphate + Undecaprenyl-diphospho-N-acetylmuramoyl-(N-acetylglucosamine)-L-alanyl-D-isoglutaminyl-L-lysyl-D-alanyl-D-alanine (R05030, EC 6.3.5.13). Catalysed by lipid II isoglutaminyl synthase (glutamine-hydrolysing): CPCIP5297_00895; lipid II isoglutaminyl synthase (glutamine-hydrolysing): CPCIP5297_00900.
  UDP-N-acetylmuramoyl-L-alanyl-D-glutamate => UDP-N-acetylmuramoyl-L-alanyl-gamma-D-glutamyl-meso-2,6-diaminopimelate. ATP + UDP-N-acetylmuramoyl-L-alanyl-D-glutamate + meso-2,6-Diaminoheptanedioate <=> ADP + Orthophosphate + UDP-N-acetylmuramoyl-L-alanyl-gamma-D-glutamyl-meso-2,6-diaminopimelate (R02788, EC 6.3.2.13). Catalysed by UDP-N-acetylmuramoyl-L-alanyl-D-glutamate--2,6-diaminopimelate ligase: CPCIP5297_07230.
  UDP-N-acetylmuramoyl-L-alanyl-gamma-D-glutamyl-meso-2,6-diaminopimelate + D-Alanyl-D-alanine => UDP-N-acetylmuramoyl-L-alanyl-D-glutamyl-6-carboxy-L-lysyl-D-alanyl-D-alanine. ATP + UDP-N-acetylmuramoyl-L-alanyl-gamma-D-glutamyl-meso-2,6-diaminopimelate + D-Alanyl-D-alanine <=> ADP + Orthophosphate + UDP-N-acetylmuramoyl-L-alanyl-D-glutamyl-6-carboxy-L-lysyl-D-alanyl-D-alanine (R04617, EC 6.3.2.10). Catalysed by UDP-N-acetylmuramoyl-tripeptide--D-alanyl-D-alanine ligase: murF.
  UDP-N-acetylmuramoyl-L-alanyl-D-glutamyl-6-carboxy-L-lysyl-D-alanyl-D-alanine + di-trans,poly-cis-Undecaprenyl phosphate => Undecaprenyl-diphospho-N-acetylmuramoyl-L-alanyl-D-glutamyl-meso-2,6-diaminopimeloyl-D-alanyl-D-alanine. UDP-N-acetylmuramoyl-L-alanyl-D-glutamyl-6-carboxy-L-lysyl-D-alanyl-D-alanine + di-trans,poly-cis-Undecaprenyl phosphate <=> UMP + Undecaprenyl-diphospho-N-acetylmuramoyl-L-alanyl-D-glutamyl-meso-2,6-diaminopimeloyl-D-alanyl-D-alanine (R05630, EC 2.7.8.13). Catalysed by phospho-N-acetylmuramoyl-pentapeptide-transferase: CPCIP5297_07220.
  Undecaprenyl-diphospho-N-acetylmuramoyl-L-alanyl-D-glutamyl-meso-2,6-diaminopimeloyl-D-alanyl-D-alanine => Undecaprenyl-diphospho-N-acetylmuramoyl-(N-acetylglucosamine)-L-alanyl-D-glutamyl-meso-2,6-diaminopimeloyl-D-alanyl-D-alanine. Undecaprenyl-diphospho-N-acetylmuramoyl-L-alanyl-D-glutamyl-meso-2,6-diaminopimeloyl-D-alanyl-D-alanine + UDP-N-acetyl-alpha-D-glucosamine <=> Undecaprenyl-diphospho-N-acetylmuramoyl-(N-acetylglucosamine)-L-alanyl-D-glutamyl-meso-2,6-diaminopimeloyl-D-alanyl-D-alanine + UDP (R05032, EC 2.4.1.227). Catalysed by UDP-N-acetylglucosamine--N-acetylmuramyl-(pentapeptide) pyrophosphoryl-undecaprenol N-acetylglucosamine transferase: murG.
  UDP-N-acetyl-3-(1-carboxyvinyl)-D-glucosamine => UDP-N-acetylmuramate. UDP-N-acetylmuramate + NADP+ <=> UDP-N-acetyl-3-(1-carboxyvinyl)-D-glucosamine + NADPH + H+ (R03192, EC 1.3.1.98). Catalysed by UDP-N-acetylmuramate dehydrogenase: CPCIP5297_01370.
  D-Alanine <=> D-Alanyl-D-alanine. ATP + 2 D-Alanine <=> ADP + Orthophosphate + D-Alanyl-D-alanine (R01150, EC 6.3.2.4). Catalysed by D-alanine-D-alanine ligase: CPCIP5297_04760.
  trans,trans-Farnesyl diphosphate => di-trans,poly-cis-Undecaprenyl diphosphate. trans,trans-Farnesyl diphosphate + 8 Isopentenyl diphosphate <=> di-trans,poly-cis-Undecaprenyl diphosphate + 8 Diphosphate (R06447, EC 2.5.1.31). Catalysed by undecaprenyl diphosphate synthase: CPCIP5297_07790.
  di-trans,poly-cis-Undecaprenyl diphosphate => di-trans,poly-cis-Undecaprenyl phosphate. di-trans,poly-cis-Undecaprenyl diphosphate + H2O <=> di-trans,poly-cis-Undecaprenyl phosphate + Orthophosphate (R05627, EC 3.6.1.27). Catalysed by undecaprenyl-diphosphatase: CPCIP5297_05470.

Other genes on the map
  CPCIP5297_07235: penicillin-binding protein 2 [K03587; EC 3.4.16.4]
  CPCIP5297_07210: cell division protein [K03588; EC 2.4.99.28]
  CPCIP5297_02500: D-alanyl-D-alanine carboxypeptidase [K07258; EC 3.4.16.4]
  dacB (CPCIP5297_09310): D-alanyl-D-alanine carboxypeptidase/D-alanyl-D-alanine-endopeptidase [K07259; EC 3.4.16.4, 3.4.21.-]

This pathway is Peptidoglycan biosynthesis - Corynebacterium pseudotuberculosis CIP 52.97.
KEGG pathway coi00550
Class: Metabolism > Glycan biosynthesis and metabolism
